1170318.3 (emmamglass/ProbioticsAndWomensHealth): fatty acid beta-oxidation II (peroxisome)
Organism: Cutibacterium avidum 44067
3 reactions and 1 gene.
The model file names no subsystems; reactions are grouped by the subsystem or pathway that their identifiers have in BiGG, VMH, KEGG or MetaCyc, so a group may be only a fragment of its pathway.
Identifiers like cdo:CDOO_09020 are KEGG genes, often of other species, which seem to stand in for this genome's matching genes.

1. Acyl-Coa Oxidase, EC 1.3.3.6
   Myristoyl-CoA + O2 → (2E)-Tetradecenoyl-CoA + H2O2  (cytosol)
   Genes: cdo:CDOO_09020

2. Acyl-Coa Oxidase, EC 1.3.3.6
   O2 + Palmitoyl-CoA → (2E)-Hexadecenoyl-CoA + H2O2  (cytosol)
   Genes: cdo:CDOO_09020

3. Acyl-Coa Oxidase, EC 1.3.3.6
   Hexanoyl-CoA + O2 → (2E)-Hexenoyl-CoA + H2O2  (cytosol)
   Genes: cdo:CDOO_09020